One subsystem of ModelinRefCondition_dtmp (SystemsBioinformatics/cbmpy), a genome-scale metabolic model of an organism or community that the file does not name: 30 reactions.
The model file names no subsystems; reactions are grouped by the subsystem or pathway that their identifiers have in BiGG, VMH, KEGG or MetaCyc, so a group may be only a fragment of its pathway.

- 2 H+ + O2 + Octadecanoyl-ACP (n-C18_0ACP) + 2 Reduced ferredoxin → 2 H2O + cis-octadec-9-enoyl-[acyl-carrier protein] (n-C18_1) + 2 Oxidized ferredoxin in the cytosol. stearoyl-CoA desaturase (delta-9 desaturase), no gene assigned.
- cis-octadec-9-enoyl-[acyl-carrier protein] (n-C18_1) + Glycerol 3-phosphate → acyl carrier protein + 1-octadec-9-enoyl-sn-glycerol 3-phosphate in the cytosol. glycerol-3-phosphate acyltransferase (C18_1), no gene assigned.
- 1-octadec-9-enoyl-sn-glycerol 3-phosphate + cis-octadec-9-enoyl-[acyl-carrier protein] (n-C18_1) → acyl carrier protein + 1,2-dioctadec-9-enoyl-sn-glycerol 3-phosphate in the cytosol. 1-octadec-enoyl-sn-glycerol 3-phosphate O-acyltransferase (n-C18_1), no gene assigned.
- H+ + 1,2-dioctadec-9-enoyl-sn-glycerol 3-phosphate + CTP → Diphosphate + CDP-1,2-dioctadec-9-enoylglycerol in the cytosol. CDP-diacylglycerol synthetase (n-C18_1), no gene assigned.
- CDP-1,2-dioctadec-9-enoylglycerol + Glycerol 3-phosphate → H+ + CMP + Phosphatidylglycerophosphate (dioctadec-9-enoyl, n-C18_1) in the cytosol. Phosphatidylglycerol synthase (n-C18_1), no gene assigned.
- H2O + Phosphatidylglycerophosphate (dioctadec-9-enoyl, n-C18_1) → Phosphate + Phosphatidylglycerol (dioctadec-9-enoyl, n-C18_1) in the cytosol. phosphatidylglycerol phosphate phosphatase (n-C18_1), no gene assigned.
- 2 H+ + O2 + cis-octadec-9-enoyl-[acyl-carrier protein] (n-C18_1) + 2 Reduced ferredoxin → 2 H2O + linoleoyl-ACP (n-C18_2ACP) + 2 Oxidized ferredoxin in the cytosol. stearoyl-CoA desaturase (delta-12 desaturase), no gene assigned.
- 2 H+ + O2 + linoleoyl-ACP (n-C18_2ACP) + 2 Reduced ferredoxin → 2 H2O + G-linolenoilACP + 2 Oxidized ferredoxin in the cytosol. stearoyl-CoA desaturase (delta-6 desaturase), no gene assigned.
- 1-octadec-6-9-12trienoyl-sn-glycerol 3-phosphate + G-linolenoilACP → acyl carrier protein + 1,2-dioctadec-6-9-12-trienoyl-sn-glycerol 3-phosphate in the cytosol. 1-octadec-enoyl-sn-glycerol 3-phosphate O-acyltransferase (n-C18_3), no gene assigned.
- H+ + 1,2-dioctadec-6-9-12-trienoyl-sn-glycerol 3-phosphate + CTP → Diphosphate + CDP-1,2-dioctadec-6-9-12-trienoylglycerol in the cytosol. CDP-diacylglycerol synthetase (n-C18_3), no gene assigned.
- CDP-1,2-dioctadec-6-9-12-trienoylglycerol + Glycerol 3-phosphate → H+ + CMP + Phosphatidylglycerophosphate (dioctadec-6-9-12-trienoyl, n-C18_3) in the cytosol. Phosphatidylglycerol synthase (n-C18_3), no gene assigned.
- H2O + Phosphatidylglycerophosphate (dioctadec-6-9-12-trienoyl, n-C18_3) → Phosphate + Phosphatidylglycerol (dioctadec-6-9-12-trienoyl, n-C18_3) in the cytosol. phosphatidylglycerol phosphate phosphatase (n-C18_3), no gene assigned.
- G-linolenoilACP + Glycerol 3-phosphate → acyl carrier protein + 1-octadec-6-9-12trienoyl-sn-glycerol 3-phosphate in the cytosol. glycerol-3-phosphate acyltransferase (C18_4), no gene assigned.
- 1-octadec-9-12-dienoyl-sn-glycerol 3-phosphate + linoleoyl-ACP (n-C18_2ACP) → acyl carrier protein + 1,2-dioctadec-9-12-dienoyl-sn-glycerol 3-phosphate in the cytosol. 1-octadec-enoyl-sn-glycerol 3-phosphate O-acyltransferase (n-C18_2), no gene assigned.
- H+ + 1,2-dioctadec-9-12-dienoyl-sn-glycerol 3-phosphate + CTP → Diphosphate + CDP-1,2-dioctadec-9-12-dienoylglycerol in the cytosol. CDP-diacylglycerol synthetase (n-C18_2), no gene assigned.
- CDP-1,2-dioctadec-9-12-dienoylglycerol + Glycerol 3-phosphate → H+ + CMP + Phosphatidylglycerophosphate (dioctadec-9-12-dienoyl, n-C18_2) in the cytosol. Phosphatidylglycerol synthase (n-C18_2), no gene assigned.
- H2O + Phosphatidylglycerophosphate (dioctadec-9-12-dienoyl, n-C18_2) → Phosphate + Phosphatidylglycerol (dioctadec-9-12-dienoyl, n-C18_2) in the cytosol. phosphatidylglycerol phosphate phosphatase (n-C18_2), no gene assigned.
- 2 H+ + O2 + linoleoyl-ACP (n-C18_2ACP) + 2 Reduced ferredoxin → 2 H2O + 2 Oxidized ferredoxin + A-lineloyl-ACP (n-C18_3ACP) in the cytosol. stearoyl-CoA desaturase (delta-15 desaturase), no gene assigned.
- A-lineloyl-ACP (n-C18_3ACP) + Glycerol 3-phosphate → acyl carrier protein + 1-octadec-9-12-15-trienoyl-sn-glycerol 3-phosphate in the cytosol. glycerol-3-phosphate acyltransferase (C18_3), no gene assigned.
- A-lineloyl-ACP (n-C18_3ACP) + 1-octadec-9-12-15-trienoyl-sn-glycerol 3-phosphate → acyl carrier protein + 1,2-dioctadec-9-12-15-trienoyl-sn-glycerol 3-phosphate in the cytosol. 1-octadec-enoyl-sn-glycerol 3-phosphate O-acyltransferase (n-C18_3), no gene assigned.
- H+ + 1,2-dioctadec-9-12-15-trienoyl-sn-glycerol 3-phosphate + CTP → Diphosphate + CDP-1,2-dioctadec-9-12-15-trienoylglycerol in the cytosol. CDP-diacylglycerol synthetase (n-C18_3), no gene assigned.
- CDP-1,2-dioctadec-9-12-15-trienoylglycerol + Glycerol 3-phosphate → H+ + CMP + Phosphatidylglycerophosphate (dioctadec-9-12-15-trienoyl, n-C18_3) in the cytosol. Phosphatidylglycerol synthase (n-C18_3), no gene assigned.
- H2O + Phosphatidylglycerophosphate (dioctadec-9-12-15-trienoyl, n-C18_3) → Phosphate + Phosphatidylglycerol (dioctadec-9-12-15-trienoyl, n-C18_3) in the cytosol. phosphatidylglycerol phosphate phosphatase (n-C18_3), no gene assigned.
- 2 H+ + O2 + 2 Reduced ferredoxin + A-lineloyl-ACP (n-C18_3ACP) → 2 H2O + OctadecatetraenoilACP + 2 Oxidized ferredoxin in the cytosol. stearoyl-CoA desaturase (delta-6 desaturase), no gene assigned.
- OctadecatetraenoilACP + Glycerol 3-phosphate → acyl carrier protein + 1-octadec-6-9-12-15-tetraenoyl-sn-glycerol 3-phosphate in the cytosol. glycerol-3-phosphate acyltransferase (C18_3), no gene assigned.
- 1-octadec-6-9-12-15-tetraenoyl-sn-glycerol 3-phosphate + OctadecatetraenoilACP → acyl carrier protein + 1,2-dioctadec-6-9-12-15-tetraenoyl-sn-glycerol 3-phosphate in the cytosol. 1-octadec-enoyl-sn-glycerol 3-phosphate O-acyltransferase (n-C18_4), no gene assigned.
- H+ + 1,2-dioctadec-6-9-12-15-tetraenoyl-sn-glycerol 3-phosphate + CTP → Diphosphate + CDP-1,2-dioctadec-6-9-12-15-tetraenoylglycerol in the cytosol. CDP-diacylglycerol synthetase (n-C18_4), no gene assigned.
- CDP-1,2-dioctadec-6-9-12-15-tetraenoylglycerol + Glycerol 3-phosphate → H+ + CMP + Phosphatidylglycerophosphate (dioctadec-6-9-12-15-tetraenoyl, n-C18_4) in the cytosol. Phosphatidylglycerol synthase (n-C18_4), no gene assigned.
- H2O + Phosphatidylglycerophosphate (dioctadec-6-9-12-15-tetraenoyl, n-C18_4) → Phosphate + Phosphatidylglycerol (dioctadec-6-9-12-15-tetraenoyl, n-C18_4) in the cytosol. phosphatidylglycerol phosphate phosphatase (n-C18_4), no gene assigned.
- linoleoyl-ACP (n-C18_2ACP) + Glycerol 3-phosphate → acyl carrier protein + 1-octadec-9-12-dienoyl-sn-glycerol 3-phosphate in the cytosol. glycerol-3-phosphate acyltransferase (C18_2), no gene assigned.

Subsystem: Fatty acid biosynthesis